succinate fermentation to butanoate in an organism or community that the file does not name
Subsystem of GCA_000018045.1 (dienerlab/2026_strain_course), a genome-scale metabolic model of an organism or community that the file does not name. It holds 9 reactions and 4 genes.

1. lactoyl-CoA:propanoate CoA-transferase (rxn01056_c0), EC 2.8.3.1
   Propionate + Lactoyl-CoA ⇌ H+ + L-Lactate + Propionyl-CoA  (cytosol)
   Genes: (CP000822_1_459 and CP000822_1_460) or CP000822_1_3961

2. Acetyl-CoA:propanoate CoA-transferase (rxn00677_c0), EC 2.8.3.1
   Acetyl-CoA + Propionate ⇌ Acetate + Propionyl-CoA  (cytosol)
   Genes: (CP000822_1_459 and CP000822_1_460) or CP000822_1_3961

3. Butanoyl-CoA:acetate CoA-transferase (rxn00875_c0), EC 2.8.3.1, 2.8.3.8
   Acetate + Butyryl-CoA ⇌ Acetyl-CoA + Butyrate  (cytosol)
   Genes: CP000822_1_459 and CP000822_1_460

4. Acetoacetyl-CoA:acetate CoA-transferase (rxn00990_c0), EC 2.8.3.9
   Acetate + Acetoacetyl-CoA ⇌ Acetyl-CoA + Acetoacetate  (cytosol)
   Genes: CP000822_1_459 and CP000822_1_460

5. rxn03798 (rxn03798_c0), EC 2.8.3.1
   Acetate + Lactoyl-CoA ⇌ H+ + L-Lactate + Acetyl-CoA  (cytosol)
   Genes: (CP000822_1_459 and CP000822_1_460) or CP000822_1_3961

6. 3-hydroxy-5-oxohexanoyl-CoA:acetate CoA-transferase (rxn07623_c0), EC 2.8.3.1, 2.8.3.8
   H+ + Acetyl-CoA + 3-Hydroxy-5-oxohexanoate ⇌ Acetate + 3-Hydroxy-5-oxohexanoyl-CoA  (cytosol)
   Genes: CP000822_1_459 and CP000822_1_460

7. Acyl-CoA:acetate CoA-transferase (rxn05833_c0), EC 2.8.3.1, 2.8.3.8
   Acetate + Acyl-CoA → H+ + Acetyl-CoA + Alkanate  (cytosol)
   Genes: CP000822_1_459 and CP000822_1_460

8. Acetyl-CoA:hexanoate-CoA transferase (rxn08733_c0), EC 2.8.3.1, 2.8.3.8
   Acetyl-CoA + Hexanoate ⇌ Acetate + Hexanoyl-CoA  (cytosol)
   Genes: CP000822_1_459 and CP000822_1_460

9. 4-Hydroxybutanoate:NAD+ oxidoreductase (rxn01201_c0), EC 1.1.1.61
   NAD + 4-Hydroxybutanoate ⇌ H+ + NADH + 4-Oxobutanoate  (cytosol)
   Genes: CP000822_1_2603